Zm_model_may_06_anaerobic_GF_2026_isobutanol (nnguyen3/Zmobilis-OptKnock): Tyrosine, Tryptophan, and Phenylalanine Metabolism
Organism: Zymomonas mobilis subsp. mobilis ZM4 = ATCC 31821
23 reactions and 20 genes.

1. 3-deoxy-D-arabino-heptulosonate 7-phosphate synthetase, EC 2.5.1.54
   Phosphoenolpyruvate + D-Erythrose 4-phosphate + H2O => Phosphate + 2-Dehydro-3-deoxy-D-arabino-heptonate 7-phosphate  (cytosol)
   Genes: ZMO1_ZMO1488 or ZMO1_ZMO0187

2. 3-dehydroquinate synthase, EC 4.2.3.4
   2-Dehydro-3-deoxy-D-arabino-heptonate 7-phosphate => Phosphate + 3-Dehydroquinate  (cytosol)
   Genes: ZMO1_ZMO0593

3. 3-dehydroquinate dehydratase, irreversible, EC 4.2.1.10
   3-Dehydroquinate => 3-Dehydroshikimate + H2O  (cytosol)
   Genes: ZMO1_ZMO0737

4. Shikimate dehydrogenase, EC 1.1.1.25, 1.1.1.282
   H+ + 3-Dehydroshikimate + NADPH <=> Shikimate + NADP+  (cytosol)
   Genes: ZMO1_ZMO0737 or ZMO1_ZMO0041

5. Shikimate kinase, EC 2.7.1.71
   Shikimate + ATP => H+ + ADP + Shikimate 5-phosphate  (cytosol)

6. 3-phosphoshikimate 1-carboxyvinyltransferase, EC 2.5.1.19
   Phosphoenolpyruvate + Shikimate 5-phosphate <=> Phosphate + 5-O-(1-Carboxyvinyl)-3-phosphoshikimate  (cytosol)
   Genes: ZMO1_ZMO1796

7. Chorismate synthase, EC 4.2.3.5
   5-O-(1-Carboxyvinyl)-3-phosphoshikimate => Phosphate + Chorismate  (cytosol)
   Genes: ZMO1_ZMO1693

8. Anthranilate synthase, EC 4.1.3.27
   Chorismate + L-Glutamine => H+ + L-Glutamate + Anthranilate + Pyruvate  (cytosol)
   Genes: ZMO1_ZMO0200 and ZMO1_ZMO0468 and ZMO1_ZMO0201

9. Anthranilate phosphoribosyltransferase, EC 2.4.2.18
   Anthranilate + 5-Phospho-alpha-D-ribose 1-diphosphate => N-(5-Phospho-D-ribosyl)anthranilate + Diphosphate  (cytosol)
   Genes: ZMO1_ZMO0200

10. Phosphoribosylanthranilate isomerase (irreversible), EC 5.3.1.24
   N-(5-Phospho-D-ribosyl)anthranilate => 1-(2-Carboxyphenylamino)-1-deoxy-D-ribulose 5-phosphate  (cytosol)
   Genes: ZMO1_ZMO0545 or ZMO1_ZMO0586

11. Indole-3-glycerol-phosphate synthase, EC 4.1.1.48
   H+ + 1-(2-Carboxyphenylamino)-1-deoxy-D-ribulose 5-phosphate => C'-(3-Indolyl)-glycerol 3-phosphate + H2O + CO2  (cytosol)
   Genes: ZMO1_ZMO0545

12. Tryptophan synthase (indoleglycerol phosphate), EC 4.1.2.8, 4.2.1.20
   C'-(3-Indolyl)-glycerol 3-phosphate => Glyceraldehyde 3-phosphate + Indole  (cytosol)
   Genes: ZMO1_ZMO0584 and ZMO1_ZMO0585

13. Tryptophanase (L-tryptophan), EC 4.1.99.1
   L-Tryptophan + H2O <=> Ammonium + Indole + Pyruvate  (cytosol)

14. Tryptophan synthase (indole), EC 4.2.1.122, 4.2.1.20
   L-Serine + Indole => L-Tryptophan + H2O  (cytosol)
   Genes: ZMO1_ZMO0585

15. Tryptophan synthase (indoleglycerol phosphate), EC 4.2.1.20
   L-Serine + C'-(3-Indolyl)-glycerol 3-phosphate => Glyceraldehyde 3-phosphate + L-Tryptophan + H2O  (cytosol)
   Genes: ZMO1_ZMO0584 and ZMO1_ZMO0585

16. Phenylalanine transaminase, EC 2.6.1.1, 2.6.1.5, 2.6.1.57
   2-Oxoglutarate + L-Phenylalanine <=> Phenylpyruvate + L-Glutamate  (cytosol)
   Genes: ZMO1_ZMO0937 or ZMO1_ZMO0937 or ZMO1_ZMO0115 or ZMO1_ZMO0913

17. Tyrosine transaminase, EC 2.6.1.1, 2.6.1.5, 2.6.1.57
   2-Oxoglutarate + L-Tyrosine <=> 3-(4-Hydroxyphenyl)pyruvate + L-Glutamate  (cytosol)
   Genes: ZMO1_ZMO0937 or ZMO1_ZMO0937 or ZMO1_ZMO0115 or ZMO1_ZMO0913

18. Prephenate dehydratase, EC 4.2.1.51, 4.2.1.91
   H+ + Prephenate <=> Phenylpyruvate + H2O + CO2  (cytosol)
   Genes: ZMO1_ZMO1678

19. Chorismate mutase, EC 5.4.99.5
   Chorismate => Prephenate  (cytosol)
   Genes: ZMO1_ZMO1678

20. Prephenate dehydrogenase, EC 1.3.1.12
   NAD+ + Prephenate => 3-(4-Hydroxyphenyl)pyruvate + NADH + CO2  (cytosol)
   Genes: ZMO1_ZMO0420

21. Phospho-L-tyrosine phosphatase (periplasmic)
   H2O + Phosphotyrosine => L-Tyrosine + Phosphate  (periplasm)
   Genes: ZMO1_ZMO0086

22. Quinate dehydrogenase (NADP)
   NADP+ + Quinate => 2 H+ + 3-Dehydroquinate + NADPH  (cytosol)
   Genes: ZMO1_ZMO0041

23. Quinate dehydrogenase, EC 1.1.1.24, 1.1.1.282
   NAD+ + Quinate => 2 H+ + 3-Dehydroquinate + NADH  (cytosol)
   Genes: ZMO1_ZMO0041